blankName (saracardoso/Metabolic_Models): Pentose and glucuronate interconversions
Organism: Homo sapiens
15 reactions and 13 genes.

reaction | equation | compartment | EC | gene rule | PMID
MAR04592 | D-xylose + H+ + NADPH ⇌ NADP+ + xylitol | cytosol | 1.1.1.21 | AKR1B1 or AKR1B10 | -
MAR04591 | NAD+ + xylitol → H+ + L-xylulose + NADH | cytosol | 1.1.1.15 | PECR or MECR | 13373783
MAR04590 | H+ + L-xylulose + NADPH → NADP+ + xylitol | cytosol | 1.1.1.10 | DCXR | 28341, 4397414, 6821187
MAR04593 | NAD+ + xylitol → D-xylulose + H+ + NADH | cytosol | 1.1.1.9 | SORD | - Closed in the default model.
MAR04595 | ADP + D-xylulose-5-phosphate + H+ ⇌ ATP + D-xylulose | cytosol | 2.7.1.17 | XYLB | -
MAR08342 | H+ + L-xylulose + NADH ⇌ L-arabitol + NAD+ | cytosol | - | - | -
MAR08353 | 3-dehydro-L-gulonate + H+ ⇌ CO2 + L-xylulose | cytosol | - | - | -
MAR08341 | H+ + L-arabinose + NADPH → L-arabitol + NADP+ | cytosol | 1.1.1.21, 1.1.1.2 | AKR7A2 or AKR1B1 or AKR1A1 | -
MAR08344 | glucuronate + H+ + NADPH ⇌ L-gulonate + NADP+ | endoplasmic reticulum | - | AKR1A1 | -
MAR08352 | 3-dehydro-L-gulonate + H+ + NADH ⇌ L-gulonate + NAD+ | cytosol | - | CRYL1 | -
MAR06537 | glucuronate + H+ + NADPH ⇌ L-gulonate + NADP+ | cytosol | 1.1.1.2 | AKR1A1 | 1748675
MAR08726 | ATP + D-ribulose → ADP + H+ + ribulose-5-phosphate | cytosol | - | RBKS | -
MAR08727 | H2O + UDP-glucuronate → D-glucuronate 1-phosphate + 2 H+ + UMP | cytosol | 2.4.1.117 | ALG5 | -
MAR08728 | D-glucuronate 1-phosphate + H2O → glucuronate + Pi | cytosol | - | - | -
MAR08729 | H2O + UDP-glucuronate → glucuronate + H+ + UDP | cytosol | 4.1.1.35 | UXS1 | -